Organism: Mus musculus
Category: Metabolite Pathway / Metabolic
Propagated by homology from PW016030

Description
Phosphatidylethanolamines (PE) are a class of phospholipids that incorporate a phosphoric acid headgroup into a diacylglycerol backbone. They are the second most abundant phospholipid in eukaryotic cell membranes, and contrary to phosphatidylcholine, it is concentrated with phosphatidylserine in the cell membrane's inner leaflet. In the visualization, all enzymes that are dark green in colour are membrane-localized. The first pathway synthesizes phosphatidylethanolamine from ethanolamine via the Kennedy pathway. First, the cytosol-localized enzyme choline/ethanolamine kinase catalyzes the conversion of choline into phosphocholine. Second, choline-phosphate cytidylyltransferase, localized to the endoplasmic reticulum membrane, catalyzes the conversion of phosphocholine to CDP-choline. Last, choline/ethanolaminephosphotransferase catalyzes phosphatidylcholine biosynthesis from CDP-choline. It requires either magnesium or manganese ions as cofactors. Phosphatidylethanolamine is also synthesized from phosphatidylserine at the mitochondrial inner membrane by phosphatidylserine decarboxylase. Phosphatidylserine, itself, is synthesized using a base-exchange reaction with phosphatidylcholine. This reaction is catalyzed by phosphatidylserine synthase which is located in the endoplasmic reticulum membrane.

Steps
1. L-Serine + PC(16:0/20:3(5Z,8Z,11Z)) => Choline + PS(16:0/20:3(5Z,8Z,11Z)); catalyst: Phosphatidylserine synthase 1 (Ptdss1); EC 2.7.8.-
2. Transport: PS(16:0/20:3(5Z,8Z,11Z)) [Endoplasmic Reticulum Membrane] => PS(16:0/20:3(5Z,8Z,11Z)) [Mitochondrial Inner Membrane]
3. PS(16:0/20:3(5Z,8Z,11Z)) => PE(16:0/20:3(5Z,8Z,11Z)) + Carbon dioxide; catalyst: Phosphatidylserine decarboxylase proenzyme, mitochondrial (Pisd)
4. Transport: PE(16:0/20:3(5Z,8Z,11Z)) [Endoplasmic Reticulum Membrane] => PE(16:0/20:3(5Z,8Z,11Z)) [Mitochondrial Inner Membrane]
5. Ethanolamine + Adenosine triphosphate => Adenosine diphosphate + Hydrogen Ion + O-Phosphoethanolamine; catalyst: Choline kinase alpha (Chka); EC 2.7.1.82
6. Cytidine triphosphate + O-Phosphoethanolamine => CDP-Ethanolamine + Pyrophosphate; catalyst: Ethanolamine-phosphate cytidylyltransferase (Pcyt2); EC 2.7.7.14
7. CDP-Ethanolamine + DG(16:0/20:3(5Z,8Z,11Z)/0:0) => Cytidine monophosphate + PE(16:0/20:3(5Z,8Z,11Z)); catalyst: Choline/ethanolaminephosphotransferase 1 (Cept1)

Linked pathways
Phosphatidylcholine Biosynthesis via PC(16:0/20:3(5Z,8Z,11Z))

Proteins
Phosphatidylserine synthase 1 (Ptdss1, Q99LH2); Ethanolamine-phosphate cytidylyltransferase (Pcyt2, Q922E4); Choline kinase alpha (Chka, O54804); Choline/ethanolaminephosphotransferase 1 (Cept1, Q8BGS7); Phosphatidylserine decarboxylase proenzyme, mitochondrial (Pisd, Q8BSF4)

Metabolites
Adenosine diphosphate; Adenosine triphosphate; CDP-Ethanolamine; Carbon dioxide; Choline; Cytidine monophosphate; Cytidine triphosphate; DG(16:0/20:3(5Z,8Z,11Z)/0:0); Ethanolamine; Hydrogen Ion; L-Serine; O-Phosphoethanolamine; PC(16:0/20:3(5Z,8Z,11Z)); PE(16:0/20:3(5Z,8Z,11Z)); PS(16:0/20:3(5Z,8Z,11Z)); Pyrophosphate

References
PMID 19468303, PMID 15489334, PMID 15161093, PMID 21183079, PMID 10432300, PMID 16141072, PMID 6862014

Pathway: Phosphatidylethanolamine Biosynthesis PE(16:0/20:3(5Z,8Z,11Z)) (SMP0071381, PW072397)